One subsystem of AGORA2 Escherichia coli KTE108, a genome-scale metabolic model of Escherichia coli KTE108, version 2.01: 579 reactions and 111 genes.

1. Demand for ATP, Cytosolic
   ATP + H2O => ADP + H+ + phosphate  (cytosol)

2. DNA replication
   => DNA replication  (cytosol)
   Genes: A1WU_RS18070 and (A1WU_RS17450 or WP_016247481.1 or A1WU_RS03320) and A1WU_RS12720 and unknown gene and A1WU_RS03080 and A1WU_RS15040 and (A1WU_RS19445 or WP_000072067.1) and unknown gene and (WP_000918827.1 or A1WU_RS23045) and A1WU_RS23280 and A1WU_RS19435 and unknown genes and (A1WU_RS09215 or WP_016247142.1) and (A1WU_RS23215 or A1WU_RS14245) and A1WU_RS13385 and unknown gene and A1WU_RS10395 and (A1WU_RS04175 or WP_001281251.1) and unknown gene and (A1WU_RS19430 or WP_000059111.1) and A1WU_RS18855 and unknown gene

3. Protein biosynthesis
   => Protein biosynthesis  (cytosol)
   Genes: A1WU_RS22185 and A1WU_RS23050 and A1WU_RS21775 and A1WU_RS21760 and A1WU_RS20090 and A1WU_RS22380 and A1WU_RS07035 and A1WU_RS21750 and A1WU_RS21855 and A1WU_RS21780 and A1WU_RS21810 and A1WU_RS21805 and A1WU_RS21800 and A1WU_RS03125 and A1WU_RS22385 and A1WU_RS22485 and A1WU_RS16685 and A1WU_RS21795 and A1WU_RS21745 and A1WU_RS10445 and A1WU_RS15025 and A1WU_RS06245 and A1WU_RS11400 and A1WU_RS20085 and A1WU_RS21820 and A1WU_RS21450 and A1WU_RS21785 and A1WU_RS07045 and A1WU_RS15805 and A1WU_RS01750 and A1WU_RS17820 and A1WU_RS21815 and A1WU_RS21845 and A1WU_RS21840 and A1WU_RS20485 and A1WU_RS01385 and A1WU_RS15815 and unknown gene and A1WU_RS18065 and A1WU_RS07040 and A1WU_RS12710 and A1WU_RS13140 and A1WU_RS11215 and A1WU_RS19425 and unknown gene and A1WU_RS21655 and A1WU_RS06295 and A1WU_RS05040 and A1WU_RS17825 and (WP_001402578.1 or A1WU_RS21915) and A1WU_RS02555 and A1WU_RS16410 and unknown gene and A1WU_RS07440 and A1WU_RS22180 and A1WU_RS21880 and A1WU_RS01765 and A1WU_RS16680 and A1WU_RS17815 and A1WU_RS21865 and A1WU_RS07030 and A1WU_RS21770 and A1WU_RS21790 and A1WU_RS00455 and A1WU_RS21860 and A1WU_RS15115 and A1WU_RS21835 and A1WU_RS21660 and A1WU_RS21870 and unknown gene and A1WU_RS21830 and A1WU_RS07025 and A1WU_RS21755 and A1WU_RS21765 and A1WU_RS16695 and A1WU_RS20490 and A1WU_RS21825

4. RNA transcription
   => RNA transcription  (cytosol)
   Genes: A1WU_RS01760 and A1WU_RS23095 and A1WU_RS03725 and A1WU_RS21875 and (A1WU_RS22465 or WP_001031057.1) and (A1WU_RS19420 or WP_000239730.1) and (WP_000437375.1 or A1WU_RS23040) and A1WU_RS17810 and unknown gene and A1WU_RS02290 and A1WU_RS17805 and unknown genes

Boundary reactions, cytosol, leaves the system: 4-Hydroxy-benzyl alcohol; 5-deoxyribose; 5-Methylthio-D-ribose; S-Adenosyl-4-methylthio-2-oxobutanoate; glycolaldehyde; Hydroquinone; Sodium; Biotin; 5-Deoxyadenosine; glycine betaine; KDO(2)-lipid IV(A) with laurate; [ThiS protein].

Boundary reactions, cytosol, both ways: 4,5-dihydroxy-2,3-pentanedione; Produced biomass; 5,6-Dimethylbenzimidazole; Sulfur; Thiocarboxy-[ThiS protein].

Boundary reactions, extracellular space, both ways: 1,5-Diaminopentane; 1-hydroxy S-ibuprofen; 1-hydroxy S-ibuprofen-glucuronide; 1-OH-midazolam-glucuronide; 1-OH-midazolam; 2-Dehydro-3-deoxy-D-gluconate; 2-Demethylmenaquinone 8; 2-hydroxy-atorvastatin-acid / ortho-hydroxy-atorvastatin acid; 2-hydroxy-atorvastatin-acyl-glucuronide; 2-hydroxy-atorvastatin-lactone / ortho-hydroxy-atorvastatin lactone; 2-hydroxy-atorvastatin-lactone-glucuronide; 2-hydroxy-S-ibuprofen; 2-hydroxy S-ibuprofen-glucuronide; 2-Oxobutanoate; 2-Hydroxycarbamazepine; 2-Hydroxy Carbamazepine Glucuronide; 2-Hydroxymetronidazole; 2-Hydroxymetronidazole Glucuronide; L-dopa; 3-hydroxy S-ibuprofen; 3-hydroxy S-ibuprofen-glucuronide; 3-methoxy-acetaminophen; 3-Hydroxycarbamazepine; 3-Hydroxy Carbamazepine Glucuronide; 3-Hydroxydesloratadine; 3-Hydroxydesloratadine Glucuronide; 3-Hydroxy N-Desethylamiodarone (3-Hydroxy_MDEA) (M8); 3-Hydroxy N-Desethylamiodarone Glucuronide (3-Hydroxy_MDEA_Glc) (M15); 3-Hydroxymorphinan; 3-Hydroxymorphinan O-Glucuronide; 4-Aminobutanoate; 4-Aminobenzoate; 4-Dehydroxytempol; 4-Dehydroxytempol 1-O-Glucuronide; 4-OH-midazolam-glucuronide; 4-Hydroxydiclofenac; 4-Hydroxydiclofenac Glucuronide; 4-Hydroxybenzyl Ketoprofen; 4-Hydroxybenzyl Ketoprofen Glucuronide; 4-Hydroxy Levamisole (M1); 4-Hydroxy Levamisole Glucuronide; 4-Hydroxymethamphetamine; 4-Hydroxymethamphetamine Glucuronide; 4-Hydroxypropanolol; 4-Hydroxypropranolol Glucuronide; 4-Hydroxytriazolam; 4-Hydroxy Triazolam Glucuronide; 4-Hydroxyvoriconazole; 4-Hydroxyvoriconazole Glucuronide; 4-OH-midazolam; 5-Aminosalicylic Acid (Mesalamine); 5-Fluorouracil; 5-Methyltetrahydrofolate; 5-Hydroxy-Sulfapyridine; 5-Hydroxy-Sulfapyridine-O-Glucuronide; 5-hydroxy-fluvastatin; 5-hydroxy-fluvastatin-glucuronide; 6-beta-OH-gliclazide; 6-beta-OH-gliclazide-glucuronide; 6-hydroxy-fluvastatin; 6-hydroxy-fluvastatin-glucuronide; 7-Aminoclonazepam; 7-beta-OH-gliclazide; 7-beta-OH-gliclazide-glucuronide; 7-Dehydrochenodeoxycholate; 3alpha,12alpha-Dihydroxy-7-oxo-5beta-cholanate; 7-hydroxy-Efavirenz; 7-hydroxy-Efavirenz Glucuronide; 8,14-Dihydroxyefavirenz; 8,14-Dihydroxyefavirenz Glucuronide; 8-hydroxy-Efavirenz; 8-hydroxy-Efavirenz Glucuronide; chenodeoxycholate; L-cysteate(1-); N-Hydroxylated Phenacetin; N-Hydroxylated Phenacetin Glucuronide; R-6-Hydroxywarfarin; R-6-Hydroxywarfarin Glucuronate; R-7-Hydroxywarfarin; R-7-Hydroxy Warfarin Glucuronate; R-8-Hydroxywarfarin; R-8-Hydroxywarfarin Glucuronate; S-4-Hydroxywarfarin; S-4-Hydroxywarfarin Glucuronate; S-6-Hydroxywarfarin; S-6-Hydroxywarfarin Glucuronate; Acetate; N-Acetyl-5-Aminosalicylic Acid; Acetyl 4-Aminobenzoylglycine; Acetyl 4-Aminobenzoylglycine Glucuronide; Acetoacetate; Acetaldehyde; N-acetyl-D-glucosamine; N-Acetylisoniazid; acetaminophen/ paracetamol; Acetaminophen Glucuronide; Acetaminophen glucuronide; Adenosine; Adenosylcobalamin; 2-Oxoglutarate; D-alanine; L-alanine; L-alanyl-L-aspartate; L-alanyl-L-glutamine; L-alanyl-L-glutamate; L-alanylglycine; L-alanyl-L-histidine; L-alanyl-L-leucine; L-alanyl-L-threonine; Allantoin; 4-Hydroxyalprazolam; 4-Hydroxyalprazolam Glucuronide; Alpha-Hydroxyalprazolam; Alpha-Hydroxyalprazolam Glucuronide; Desmethylalfentanil (AM14); Desmethylalfentanil Glucuronide (AM14 Glucuronide); AM1c (cyclosporine); AM1c-glucuronide (cyclosporine); N-(4-Hydroxyphenyl)Propanamide (AM5); N-(4-Hydroxyphenyl)Propanamide Glucuronide (AM5 Glucuronide); Desmethylnoralfentanil (AM6); Desmethylnoralfentanil Glucuronide (AM6 Glucuronide); Amiodarone; Carboxylamiodarone (M12); Carboxylamiodarone Glucuronide (M19); Amiodarone Glucuronide (M16); 4-Aminobenzoylglycine; 4-Aminobenzoylglycine Glucuronide; Oxidation Product Of M3 M6; Amantadine M6 Glucuronide; 7-Amino Nitrozepam; L-arabinose; Arbutin; L-arginine; L-asparagine; arsenite; arsenate; L-aspartate; atorvastatin-acid; atorvastatin-acyl-glucuronide / G2; atorvastatin-ether-glucuronide -G1; atorvastatin-lactone; atorvastatin-lactone-ether-glucuronide / G3; (Bis-(P-Hydroxyphenyl)-Pyridyl-2-Methane; Bis-(P-Hydroxy-Phenyl)-Pyridyl-2-Methane Glucuronide; BILR 355; BILR M10; BILR M12; BILR M14; BILR M15.

Boundary reactions, extracellular space, both ways: BILR M16; BILR M7; Bosentan; Bosentan Glucuronide; Biotin; Butyrate; butanesulfonate; benzoate; Benzoic Acid Glucuronide; Benzamide; calcium(2+); S-carboxy ibuprofen; S-carboxy ibuprofen glucuronide; Cob(I)alamin; Cob(II)alamin; Carbamazepine; Carbamazepine Glucuronide; Cadmium; CD6168; CD6168 Glucuronide; L-cysteinylglycine; Chloramphenicol; Chloramphenicol 3-Glucuronide; Choline; Cholate; Citrate; Chloride; Celecoxib; Carboxycelecoxib; Carboxycelecoxib Glucuronide; Celecoxib Glucuronide; Clopidogrel Carboxylic Acid; Clopidogrel Acyl-Beta-D-Glucuronide; Carbon dioxide; Co2+; L-Carnitine; cerivastatin-M1; cerivastatin-M23; crotonobetaine; Cu2+; cerivastatin-M1-glucuronide; cerivastatin-M23-glucuronide; Cyanate; Cytidine; Clonazepam; Deaminated Amiodarone (M5); Deaminated Amiodarone Glucuronide (M14); 2-deoxyadenosine; Diclofenac; Diclofenac Acyl Glucuronide; deoxycholic acid; Deoxycytidine; Di-N-Desethylamiodarone (DDEA); Di-N-Desethylamiodarone Glucuronide Conjugate (DDEA_Glc); Desmethylastemizole; Desmethylastemozole Glucuronide; Gemcitabine; 2,2-Difluorodeoxyuridine; glycochenodeoxycholate; Deoxyguanosine; 2,3-dihydroxicinnamic acid; 3-(2,3-Dihydroxyphenyl)propanoate; Digoxin; Digoxin 16-Glucuronide; Deoxyinosine; Deleobuvir; Deleobuvir Glucuronide; Dimethylamine; Dimethyl sulfide; Dimethyl sulfoxide; 5-O-Desmethyl Donepezil; 6-O-Desmethyldonepezil; Donepezil Metabolite M11; Donepezil Metabolite M12; Donepezil Metabolite M13; Donepezil Metabolite M14; Donepezil Metabolite M9; Etravarine Dihydroxylated (M4, M5, M6); Etravarine Dihydroxylated Glucuronide; Dihydroxyvoriconazole; Dihydroxyvoriconazole Glucuronide; Dopamine; 2-deoxy-D-ribose; Deoxyuridine; Dextrorphan; Dextrorphan O-Glucuronide; Efavirenz; Efavirenz Glucuronide; Eltrombopag; Eltrombopag Glucuronide (M2); Eltrombopag M3 (Glucuronide Conjugate); Eltrombopag M4 (Glucuronide Conjugate); Estradiol c; 17beta-estradiol 3-glucosiduronic acid; Estriol c; 16-Glucuronide-estriol; Estrone cytosol; estrone 3-glucosiduronic acid; Ethanolamine; ethanesulfonate; Ethanol; Ezetimibe; Ezetimibe Glucuronide; formaldehyde; 5-Fluorocytosine; Fe2+; Fe3+; Ferrichrome; Folate; Formate; D-Fructose; D-Fructuronate; L-Fucose 1-phosphate; Fumarate; fluvastatin; fluvstatin-glucuronide; des-isopropyl-dihydro-fluvastatin-tetranor; des-isopropyl-dihydro-fluvastatin-tetranor-glucuronide; D-Glucose 6-phosphate; D-Galactose; D-Galactarate; D-Galactonate; galactitol; D-Galacturonate; D-Glucosamine; gamma-butyrobetaine; glycocholate; glucuronide-conjugate of 3-methoxy-acetaminophen; D-glucose; D-gluconate; D-glucarate(2-); D-glucuronate; L-glutamine; Galantamine; Galantamine Glucuronide; L-glutamate; Glycine; Glycyl-L-asparagine; Glycyl-L-aspartate; glycine betaine; Glycerol; Glycerol 3-phosphate; Gly-Cys; Glycyl-L-glutamine; Glycyl-L-glutamate; Glycylleucine; Glycyl-L-methionine; Glycylphenylalanine; Glycylproline; Glycyl-L-tyrosine.

Boundary reactions, extracellular space, both ways: Gemfibrozil; Gemfibrozil 1-O-Beta-Glucuronide; Gemfibrozil M1 (4-Ring Hydroxylated Metabolite); Gemfibrozil M2 (Benzyl Alcohol Metabolite); Gemfibrozil M3 (Benzoic Acid Metabolite); M3 Glucuronide; M2 Glucuronide; M1 Glucuronide; Guanosine; glucuronide-thiomethyl-acetaminophen conjugate; proton; Hydrogen; Water; Hexadecanoate (n-C16:0); hexanesulfonate; Hg2+; L-histidine; Hesperetin; Hesperetin 3,7-Diglucuronide; Hesperetin 3-O-Glucuronide (Aglycone Of Hesperidin); Hesperetin 3-O-Sulfate; Hesperetin 3-O-Glucuronide 7-Sulfate; Hesperetin 7-O-Glucuronide (Aglycone Of Hesperidin); Hesperetin 7-O-Sulfate; Hesperetin 7-O-Glucuronide 3-Sulfate; Hypoxanthine; ibuprofen-S; ibuprofen acyl glucuronide; L-Idonate; L-isoleucine; Indomethacin; Indomethacin Glucuronide; indole-3-acetate; Indole; Inosine; Indinavir; Indanyl Glucuronide M1; Isethionic acid; Isoniazid; Isosorbide 5-Mononitrate; Isosorbide 5-Mononitrate 2-Beta-D-Glucuronide; potassium; Ketoprofen (2-(3-Benzoylphenyl)Propionic Acid); Ketoprofen Glucuronide; D-lactate; L-lactate; Lactulose; Lactose; L-leucine; Losartan-E3174/ losartan-M6; Losartan; Losartan-N1-glucuronide; Losartan-M4 (glucuronide derivative); Losartan-N2-glucuronide / Losartan-M7; L-lysine; L-malate; Maltose; Maltohexaose; maltotriose; D-Mannose; D-Mannose 6-phosphate; mannotriose (beta-1,4); Midazolam; Midazolam Glucuronide; Midazolam-Glucuronide; Melibiose; methanol; D-Methionine; L-methionine; L-methionyl-L-alanine; L-methionine-R-sulfoxide; L-Methionine Sulfoxide; magnesium; Misonidazole; Misonidazole Glucuronide; Mn2+; D-Mannitol; 3-(n-Morpholino)Propanesulfonic Acid; Menaquinone 7; Menaquinone 8; Morphine; Morphine 3-Glucuronide; Morphine 6-Glucuronide; methanesulfonate; Metronidazole; Metronidazole Beta-D-Glucuronide; Sodium; Nicotinate; Nicotinamide; Nitrosochloramphenicol; Ammonium; NMN; Nitrite; Nitrate; Nisoldipine (M5); Nisoldipine (M5) Glucuronide; Norverapamil; Norverapamil Glucuronide; Nitrazepam, Benzalin, Neozepam; O2; octadecanoate (n-C18:0); O-Desmethylepigalantamine; O-Desmethylepigalantamine Glucuronide; O-Desmethylgalantamine; O-Desmethylgalantamine Glucuronide; Etravarine Monohydroxylated (M1, M2, M3); Etravarine Monohydroxylated Glucuronide (M7); P-Hydroxyphenobarbital; Phenobarbital O-Glucuronide; Ornithine; oxalate(2-); phenylacetate; Lead; p-Cresol; L-phenylalanine; Protoheme; p-hydroxyphenylpropionic acid; 3-(3-Hydroxyphenyl)Propionate Glucuronide; Phenacetin Glucuronide; hydrogenphosphate; Pimelate; (R)-Pantothenate; Propionate; Diphosphate; Phenylpropanoate; L-proline; Probenecid; Probenecid Acyl Beta-D-Glucuronide; Prontosil; Prontosil Glucuronide; Propranolol; Propranolol Glucuronide; Paroxetine Mi; Paroxetine Mii; Paroxetine Mii Glucuronide; Paroxetine Mi Glucuronide; Putrescine; pitavastatin; pitavastatin-glucuronide; pravastatin; pravastatin glucuronide; Pyridoxamine; Pyridoxal; Pyridoxine; R406; Lactam N-Glucuronide Of R406; R529; Glucuronide R529; R788 (Fostamatinib); Regorafenib.

Boundary reactions, extracellular space, both ways: regorafenib-N-ß-glucuronide; Repaglinide; Repaglinide Acyl-Beta-D-Glucuronide; D-ribose; Riboflavin; L-Rhamnose; SKF 104557 (N-Despropyl Ropinirole); SKF 104557 Carbamyl Glucuronide; SKF 96990; SKF 96990 Glucuronide; Hydroxy Ropinirole; SKF 89124 Glucuronide; rosuvastatin; rosuvastatin-glucuronide; Salicin; Sb-611855 (Intermediate Of M3); Sb_Y (Intermediate Of M4); D-glucitol; SCH 488128; SCH 57871; SCH 57871 Glucuronide; selenate; selenite; D-serine; L-serine; Nw 1689 (N-Dealkylated Safinamide); Nw 1689 Acyl Glucuronide; Sulfathiazole; Sulfathiazole Glucuronide; Siroheme; simvastatin-acyl-glucuronide; 2-Sulfamoylacetylphenol; 2-Sulfamoylacetylphenol Glucuronide; simvastatin dihydroxy acid form; SN-38; SN38 glucuronide; sulfate; Spermidine; Sulfinpyrazone; Sulfinpyrazone Glucuronide; Sulfinpyrazone Sulfone; Sulfinpyrazone Sulfone Glucuronide; Sitagliptin; Sitagliptin M3 (Ether Glucuronide Conjugate Of A Hydroxylated Derivative); Sitagliptin M4 (N-Carbomyl Glucuronide Conjugate); Stachyose; Succinate; Sucrose; sulfoacetate; D-Tagaturonate; N-(2-Methyl-3-Chlorophenyl)-Anthranilic Acid; Taurine; taurocholate; taurochenodeoxycholate; Taurodeoxycholic acid; Troglitazone; Troglitazone Glucuronide; 5,6,7,8-Tetrahydrofolate; Thiamin; L-threonine; thiomethyl-sulphoxide-conjugate-acetaminophen; Thymidine; Tolfenamic Acid; Tolfenamic Acid 1A; Tolfenamic Acid 1B; Tolfenamic Acid 1X; Tolfenamic Acid 2; Tolfenamic Acid 2A; Tolfenamic Acid 3; Tolfenamic Acid 4; N-(2-Hydroxymethyl-3-Chlorophenyl)-Anthranilic Acid; N-(2-Hydroxymethyl-3-Chloro-4-Hydroxyphenyl)-Anthranilic Acid; N-(2-Formyl-3-Chlorophenyl) Anthranilic Acid; N-(2-Methyl-3- Chloro-4-Hydroxyphenyl)-Anthranilic Acid; Tolfenamic Acid M4A; N-(2-Methyl-3-Chloro-5-Hydroxyphenyl)-Anthranilic Acid; Tolfenamic Acid M5A; Tolfenamic Acid M5B; N-(2-Carboxy-3-Chlorophenyl)-Anthranilic Acid; N-(2-Methyl-3-Chloro-4-Metoxyphenyl)-Anthranilic Acid; Telmisartan; Telmisartan Glucuronide; trimethylamine; thiomethyl-conjugate-acetaminophen; Trimethylamine N-oxide; Tolcapone; Tolcapone N-Acetyl Amino Metabolite; Tolcapone N-Acetyl Amino Glucuronide; Tolcapone Amine Derivative; Tolcapone Amine Glucuronide; Tolcapone 3-Beta-D-Glucuronide; Tempol 1-O-Glucuronide And 4-O-Glucoside; Tempol 4-O-Glucoside; Tempol 4-O-Glucuronide; Tempol Hydroxylamine; Trehalose; L-tryptophan; thiomethyl-sulphoxide-acetaminophen-glucuronide; thiosulfate(2-); tetradecanoate (n-C14:0); L-tyrosine; uracil; Uridine; L-valine; Xanthine; xanthosine; aldehydo-D-xylose; Zinc.

Subsystem: Exchange/demand reaction